One subsystem of AGORA2 Enterococcus faecalis UAA943, a genome-scale metabolic model of Enterococcus faecalis UAA943, version 2.01: 173 reactions and 181 genes (part 1 of 2).

reaction | equation | compartment | EC | gene rule | PMID
1,5-Diaminopentane (cadaverine) export | 1,5-Diaminopentane [cytosol] => 1,5-Diaminopentane [extracellular space] | several | - | - | -
2-Oxobutanoate transport via proton symport, reversible | 2-Oxobutanoate [extracellular space] + H+ [extracellular space] <=> 2-Oxobutanoate [cytosol] + H+ [cytosol] | several | - | - | -
4-aminobenzoic acid transport via proton symport | 4-Aminobenzoate [extracellular space] + H+ [extracellular space] => 4-Aminobenzoate [cytosol] + H+ [cytosol] | several | - | - | -
5-Fluorouracil transport via Faciliated Diffusion | 5-Fluorouracil [extracellular space] <=> 5-Fluorouracil [cytosol] | several | - | - | -
Acetaldehyde Reversible Transport | Acetaldehyde [extracellular space] <=> Acetaldehyde [cytosol] | several | - | - | -
N-acetylglucosamine transport via proton symport irreversible | N-acetyl-D-glucosamine [extracellular space] + H+ [extracellular space] => N-acetyl-D-glucosamine [cytosol] + H+ [cytosol] | several | - | - | -
N-Acetyl-D-glucosamine transport via PEP:Pyr PTS | N-acetyl-D-glucosamine [extracellular space] + Phosphoenolpyruvate [cytosol] => N-acetyl-D-glucosamine 6-phosphate(2-) [cytosol] + Pyruvate [cytosol] | several | 2.7.1.69 | SCU_RS06035 and unknown gene and SCU_RS10530 and SCU_RS10530 | -
Transport of Pyruvate Reversible via Proton Symport | H+ [extracellular space] + Pyruvate [extracellular space] <=> H+ [cytosol] + Pyruvate [cytosol] | several | - | - | -
R acetoin diffusion | (R)-Acetoin [extracellular space] <=> (R)-Acetoin [cytosol] | several | - | - | -
acetate transporter | Acetate [extracellular space] <=> Acetate [cytosol] | several | - | - | -
adenine transport in via proton symport | Adenine [extracellular space] + H+ [extracellular space] => Adenine [cytosol] + H+ [cytosol] | several | - | - | -
Adenosine Transport Cnt3 | Adenosine [extracellular space] + H+ [extracellular space] <=> Adenosine [cytosol] + H+ [cytosol] | several | - | - | -
Adenosylcobalamin transport via ABC system | Adenosylcobalamin [extracellular space] + ATP [cytosol] + H2O [cytosol] => Adenosylcobalamin [cytosol] + ADP [cytosol] + H+ [cytosol] + phosphate [cytosol] | several | - | 1157377.3.1525_54.peg or 1157377.3.1526_56.peg | -
L-alanyl-L-aspartate transport via ABC system | L-alanyl-L-aspartate [extracellular space] + ATP [cytosol] + H2O [cytosol] => ADP [cytosol] + L-alanyl-L-aspartate [cytosol] + H+ [cytosol] + phosphate [cytosol] | several | - | (SCU_RS16580 or SCU_RS06915) or (SCU_RS16570 or SCU_RS06905) or (SCU_RS06910 or SCU_RS16585) or (SCU_RS16565 or SCU_RS17490 or SCU_RS16485 or SCU_RS03975 or SCU_RS08430 or SCU_RS10520 or SCU_RS06485 or SCU_RS12150 or SCU_RS06890 or SCU_RS16325 or SCU_RS15115) | -
L-alanyl-L-glutamine transport via ABC system | L-alanyl-L-glutamine [extracellular space] + ATP [cytosol] + H2O [cytosol] => ADP [cytosol] + L-alanyl-L-glutamine [cytosol] + H+ [cytosol] + phosphate [cytosol] | several | - | (SCU_RS06915 or SCU_RS16580) or (SCU_RS06905 or SCU_RS16570) or (SCU_RS16585 or SCU_RS06910) or (SCU_RS06485 or SCU_RS12150 or SCU_RS06890 or SCU_RS16325 or SCU_RS15115 or SCU_RS16565 or SCU_RS16485 or SCU_RS17490 or SCU_RS03975 or SCU_RS08430 or SCU_RS10520) | -
L-alanyl-L-glutamate transport via ABC system | L-alanyl-L-glutamate [extracellular space] + ATP [cytosol] + H2O [cytosol] => ADP [cytosol] + L-alanyl-L-glutamate [cytosol] + H+ [cytosol] + phosphate [cytosol] | several | - | (SCU_RS16580 or SCU_RS06915) or (SCU_RS06905 or SCU_RS16570) or (SCU_RS16585 or SCU_RS06910) or (SCU_RS10520 or SCU_RS08430 or SCU_RS17490 or SCU_RS16485 or SCU_RS16565 or SCU_RS03975 or SCU_RS15115 or SCU_RS16325 or SCU_RS06890 or SCU_RS12150 or SCU_RS06485) | -
L-alanylglycine transport via ABC system | L-alanylglycine [extracellular space] + ATP [cytosol] + H2O [cytosol] => ADP [cytosol] + L-alanylglycine [cytosol] + H+ [cytosol] + phosphate [cytosol] | several | - | (SCU_RS16580 or SCU_RS06915) or (SCU_RS16570 or SCU_RS06905) or (SCU_RS06910 or SCU_RS16585) or (SCU_RS12150 or SCU_RS06890 or SCU_RS16325 or SCU_RS15115 or SCU_RS06485 or SCU_RS08430 or SCU_RS10520 or SCU_RS16565 or SCU_RS16485 or SCU_RS17490 or SCU_RS03975) | -
L-alanyl-L-histidine transport via ABC system | L-alanyl-L-histidine [extracellular space] + ATP [cytosol] + H2O [cytosol] => ADP [cytosol] + L-alanyl-L-histidine [cytosol] + H+ [cytosol] + phosphate [cytosol] | several | - | (SCU_RS16580 or SCU_RS06915) or (SCU_RS06905 or SCU_RS16570) or (SCU_RS16585 or SCU_RS06910) or (SCU_RS16485 or SCU_RS17490 or SCU_RS16565 or SCU_RS03975 or SCU_RS10520 or SCU_RS08430 or SCU_RS06485 or SCU_RS16325 or SCU_RS15115 or SCU_RS12150 or SCU_RS06890) | -
L-alanyl-L-leucine transport via ABC system | L-alanyl-L-leucine [extracellular space] + ATP [cytosol] + H2O [cytosol] => ADP [cytosol] + L-alanyl-L-leucine [cytosol] + H+ [cytosol] + phosphate [cytosol] | several | - | (SCU_RS16580 or SCU_RS06915) or (SCU_RS16570 or SCU_RS06905) or (SCU_RS16585 or SCU_RS06910) or (SCU_RS06485 or SCU_RS12150 or SCU_RS06890 or SCU_RS15115 or SCU_RS16325 or SCU_RS03975 or SCU_RS16565 or SCU_RS16485 or SCU_RS17490 or SCU_RS08430 or SCU_RS10520) | -
Transport of Alanine via Pat4 | L-alanine [extracellular space] <=> L-alanine [cytosol] | several | - | 1157377.3.1077.peg | -
L-alanyl-L-threonine transport via ABC system | L-alanyl-L-threonine [extracellular space] + ATP [cytosol] + H2O [cytosol] => ADP [cytosol] + L-alanyl-L-threonine [cytosol] + H+ [cytosol] + phosphate [cytosol] | several | - | (SCU_RS06915 or SCU_RS16580) or (SCU_RS16570 or SCU_RS06905) or (SCU_RS16585 or SCU_RS06910) or (SCU_RS08430 or SCU_RS10520 or SCU_RS03975 or SCU_RS16565 or SCU_RS16485 or SCU_RS17490 or SCU_RS12150 or SCU_RS06890 or SCU_RS15115 or SCU_RS16325 or SCU_RS06485) | -
Allatoin transport in via proton symport | Allantoin [extracellular space] + H+ [extracellular space] <=> Allantoin [cytosol] + H+ [cytosol] | several | - | SCU_RS17325 or SCU_RS16125 | -
arbutin transport via PEP:Pyr PTS | Arbutin [extracellular space] + Phosphoenolpyruvate [cytosol] => Arbutin 6-phosphate [cytosol] + Pyruvate [cytosol] | several | - | (SCU_RS14535 or SCU_RS10985 or SCU_RS04850) and (SCU_RS14535 or SCU_RS10985 or SCU_RS04850) and SCU_RS06035 and unknown gene and (SCU_RS14535 or SCU_RS04850 or SCU_RS10985) | -
L-arabinose transport via ABC system | L-arabinose [extracellular space] + ATP [cytosol] + H2O [cytosol] => ADP [cytosol] + L-arabinose [cytosol] + H+ [cytosol] + phosphate [cytosol] | several | 3.6.3.17 | (SCU_RS13440 and SCU_RS13435 and SCU_RS13430) or SCU_RS07045 | -
L-arginine transport via ABC system | L-arginine [extracellular space] + ATP [cytosol] + H2O [cytosol] => ADP [cytosol] + L-arginine [cytosol] + H+ [cytosol] + phosphate [cytosol] | several | 3.6.3.21 | 1157377.3.681_30.peg | -
Y+Lat2 Utilized Transport | L-arginine [extracellular space] + Ornithine [cytosol] <=> L-arginine [cytosol] + Ornithine [extracellular space] | several | - | 1157377.3.163.peg | -
L arginine transport in via proton symport | L-arginine [extracellular space] + H+ [extracellular space] => L-arginine [cytosol] + H+ [cytosol] | several | - | - | -
arsenobetaine transport in via ABC system | Arsenobetaine [extracellular space] + ATP [cytosol] + H2O [cytosol] => ADP [cytosol] + Arsenobetaine [cytosol] + H+ [cytosol] + phosphate [cytosol] | several | - | SCU_RS14730 and SCU_RS14725 and SCU_RS14730 | -
L-asparagine reversible transport via proton symport | L-asparagine [extracellular space] + H+ [extracellular space] <=> L-asparagine [cytosol] + H+ [cytosol] | several | - | - | -
L-aspartate reversible transport via proton symport | L-aspartate [extracellular space] + H+ [extracellular space] <=> L-aspartate [cytosol] + H+ [cytosol] | several | - | - | -
Transport of (R)-3-hydroxybutanoate [extraorganism-cytosol](passive) | (R)-3-hydroxybutyrate [extracellular space] <=> (R)-3-hydroxybutyrate [cytosol] | several | - | SCU_RS13625 | -
Calcium transport via proton antiport, irreversible | calcium(2+) [extracellular space] + H+ [cytosol] => calcium(2+) [cytosol] + H+ [extracellular space] | several | - | - | -
Cob(1)alamin transport via ABC system | ATP [cytosol] + Cob(I)alamin [extracellular space] + H2O [cytosol] => ADP [cytosol] + Cob(I)alamin [cytosol] + H+ [cytosol] + phosphate [cytosol] | several | 3.6.3.33 | SCU_RS11135 and SCU_RS11130 and SCU_RS11140 and unknown gene | -
Cob(II)alamin transport via ABC system | ATP [cytosol] + Cob(II)alamin [extracellular space] + H2O [cytosol] => ADP [cytosol] + Cob(II)alamin [cytosol] + H+ [cytosol] + phosphate [cytosol] | several | - | SCU_RS11135 and SCU_RS11130 and SCU_RS11140 | -
cadmium transport out via ABC system | ATP [cytosol] + Cadmium [cytosol] + H2O [cytosol] => ADP [cytosol] + Cadmium [extracellular space] + H+ [cytosol] + phosphate [cytosol] | several | 3.6.3.3, 3.6.3.46 | SCU_RS17690 or SCU_RS06260 or SCU_RS10320 or SCU_RS06740 or SCU_RS14655 | -
cellobiose transport via PEPPyr PTS | cellobiose [extracellular space] + Phosphoenolpyruvate [cytosol] => 6-Phospho-beta-D-glucosyl-(1,4)-D-glucose [cytosol] + Pyruvate [cytosol] | several | - | (SCU_RS07765 and (SCU_RS04955 or SCU_RS07740 or SCU_RS06565 or SCU_RS07770 or SCU_RS09150 or SCU_RS10620)) or (SCU_RS12045 or SCU_RS07760 or SCU_RS09145 or SCU_RS07735) | -
L-cysteinylglycine transport via ABC system | ATP [cytosol] + L-cysteinylglycine [extracellular space] + H2O [cytosol] => ADP [cytosol] + L-cysteinylglycine [cytosol] + H+ [cytosol] + phosphate [cytosol] | several | - | (SCU_RS06915 or SCU_RS16580) or (SCU_RS06905 or SCU_RS16570) or (SCU_RS16585 or SCU_RS06910) or (SCU_RS06485 or SCU_RS12150 or SCU_RS06890 or SCU_RS15115 or SCU_RS16325 or SCU_RS03975 or SCU_RS16565 or SCU_RS16485 or SCU_RS17490 or SCU_RS08430 or SCU_RS10520) | -
choline transport via ABC system | ATP [cytosol] + Choline [extracellular space] + H2O [cytosol] => ADP [cytosol] + Choline [cytosol] + H+ [cytosol] + phosphate [cytosol] | several | - | SCU_RS06705 and SCU_RS06690 and SCU_RS06700 and SCU_RS06695 | -
Choline ABC transport | ATP [cytosol] + Choline sulfate [extracellular space] + H2O [cytosol] => ADP [cytosol] + Choline sulfate [cytosol] + H+ [cytosol] + phosphate [cytosol] | several | - | SCU_RS06705 and SCU_RS06695 and SCU_RS06700 and SCU_RS06690 | -
citrate transport in via proton symport | Citrate [extracellular space] + H+ [extracellular space] => Citrate [cytosol] + H+ [cytosol] | several | - | - | -
CO2 Transporter via Diffusion | CO2 [extracellular space] <=> CO2 [cytosol] | several | - | - | -
cobalt transport in/out via permease (no H+) | Co2+ [cytosol] <=> Co2+ [extracellular space] | several | - | SCU_RS07600 | -
L-carnitine transport via ABC system | ATP [cytosol] + L-Carnitine [extracellular space] + H2O [cytosol] => ADP [cytosol] + L-Carnitine [cytosol] + H+ [cytosol] + phosphate [cytosol] | several | - | SCU_RS06690 and SCU_RS06700 and SCU_RS06695 and SCU_RS06705 | -
cytosine transport in via proton symport | cytosine [extracellular space] + H+ [extracellular space] => cytosine [cytosol] + H+ [cytosol] | several | - | SCU_RS17325 | -
Crotono-betaine ABC transport | ATP [cytosol] + crotonobetaine [extracellular space] + H2O [cytosol] => ADP [cytosol] + crotonobetaine [cytosol] + H+ [cytosol] + phosphate [cytosol] | several | - | SCU_RS14725 and SCU_RS14730 and SCU_RS14730 | -
L-cysteine reversible transport via proton symport | L-cysteine [extracellular space] + H+ [extracellular space] <=> L-cysteine [cytosol] + H+ [cytosol] | several | - | - | -
Gemcitabine (2,2-difluorodeoxycytidine) Purine nucleoside ABC transporter | ATP [cytosol] + Gemcitabine [extracellular space] + H2O [cytosol] => ADP [cytosol] + Gemcitabine [cytosol] + H+ [cytosol] + phosphate [cytosol] | several | - | 1157377.3.192_22.peg or 1157377.3.193_22.peg or 1157377.3.194_23.peg or 1157377.3.195_24.peg or 1157377.3.196_25.peg | -
2,2-Difluorodeoxyuridine export | 2,2-Difluorodeoxyuridine [cytosol] => 2,2-Difluorodeoxyuridine [extracellular space] | several | - | 1157377.3.192_22.peg or 1157377.3.193_22.peg or 1157377.3.194_23.peg or 1157377.3.195_24.peg or 1157377.3.196_25.peg | -
L-Dopa/Dopamine antiport | L-dopa [extracellular space] + Dopamine [cytosol] <=> L-dopa [cytosol] + Dopamine [extracellular space] | several | - | 1157377.3.428.peg | -
L-Dopa/Dopamine antiport via Na+ and proton | L-dopa [extracellular space] + Dopamine [cytosol] + H+ [cytosol] + Sodium [extracellular space] <=> L-dopa [cytosol] + Dopamine [extracellular space] + H+ [extracellular space] + Sodium [cytosol] | several | - | 1157377.3.429.peg | -
Deoxyribose transport via ABC system | ATP [cytosol] + 2-deoxy-D-ribose [extracellular space] + H2O [cytosol] => ADP [cytosol] + 2-deoxy-D-ribose [cytosol] + H+ [cytosol] + phosphate [cytosol] | several | - | unknown genes and SCU_RS15940 and unknown gene | -
D-Lactate Transport via Proton Symport | H+ [extracellular space] + D-lactate [extracellular space] <=> H+ [cytosol] + D-lactate [cytosol] | several | - | - | -
Ethanolamine transport in via proton symport | Ethanolamine [extracellular space] + H+ [extracellular space] => Ethanolamine [cytosol] + H+ [cytosol] | several | - | SCU_RS11040 | -
ethanol reversible transport via proton symport | Ethanol [extracellular space] + H+ [extracellular space] <=> Ethanol [cytosol] + H+ [cytosol] | several | - | - | -
5-fluorocytosine transport via Faciliated Diffusion | 5-Fluorocytosine [extracellular space] <=> 5-Fluorocytosine [cytosol] | several | - | - | -
iron (II) transport via ABC system | ATP [cytosol] + Fe2+ [extracellular space] + H2O [cytosol] => ADP [cytosol] + Fe2+ [cytosol] + H+ [cytosol] + phosphate [cytosol] | several | - | SCU_RS05510 | -
iron (III) transport via ABC system | ATP [cytosol] + Fe3+ [extracellular space] + H2O [cytosol] => ADP [cytosol] + Fe3+ [cytosol] + H+ [cytosol] + phosphate [cytosol] | several | 3.6.3.30 | - | -
Ferrichrome transport via ABC module | ATP [cytosol] + Ferrichrome [extracellular space] + H2O [cytosol] => ADP [cytosol] + Ferrichrome [cytosol] + H+ [cytosol] + phosphate [cytosol] | several | - | (SCU_RS16495 and (SCU_RS16505 or SCU_RS16500) and SCU_RS16490) or unknown genes and SCU_RS04390 and unknown gene) | -
Folate Transport by ABCa11 | ATP [cytosol] + Folate [cytosol] + H2O [cytosol] => ADP [cytosol] + Folate [extracellular space] + H+ [cytosol] + phosphate [cytosol] | several | - | 1157377.3.726_25.peg | -
Folate secretion | Folate [cytosol] => Folate [extracellular space] | several | - | - | -
formate transport in via proton symport | Formate [extracellular space] + H+ [extracellular space] <=> Formate [cytosol] + H+ [cytosol] | several | - | SCU_RS16425 or SCU_RS10250 | -
D-fructose transport via PEP:Pyr PTS | D-Fructose [extracellular space] + Phosphoenolpyruvate [cytosol] => D-Fructose 1-phosphate [cytosol] + Pyruvate [cytosol] | several | - | unknown gene and (SCU_RS06065 or SCU_RS10545 or SCU_RS10555) and (SCU_RS10550 or SCU_RS10545 or SCU_RS06065 or SCU_RS10555) and SCU_RS06035 and (SCU_RS10545 or SCU_RS06065 or SCU_RS10555) | -
Transport of D-Fructose via Uniport | D-Fructose [extracellular space] <=> D-Fructose [cytosol] | several | - | - | -
Galactitol transport via PEP:Pyr PTS | galactitol [extracellular space] + Phosphoenolpyruvate [cytosol] => Galactitol 1-phosphate [cytosol] + Pyruvate [cytosol] | several | - | unknown genes and SCU_RS06035 and unknown genes | -
D-galactose transport via ABC system | ATP [cytosol] + D-Galactose [extracellular space] + H2O [cytosol] => ADP [cytosol] + D-Galactose [cytosol] + H+ [cytosol] + phosphate [cytosol] | several | 3.6.3.17 | - | -
D-glucosamine transport via PEP:Pyr PTS | D-Glucosamine [extracellular space] + Phosphoenolpyruvate [cytosol] => D-Glucosamine 6-phosphate [cytosol] + Pyruvate [cytosol] | several | - | unknown gene and SCU_RS06035 | -
gbbtn[c] ABC transport | ATP [cytosol] + gamma-butyrobetaine [extracellular space] + H2O [cytosol] => ADP [cytosol] + gamma-butyrobetaine [cytosol] + H+ [cytosol] + phosphate [cytosol] | several | - | SCU_RS14730 and SCU_RS14730 and SCU_RS14725 | -
D-gluconate transport via proton symport, reversible | D-gluconate [extracellular space] + H+ [extracellular space] <=> D-gluconate [cytosol] + H+ [cytosol] | several | - | - | -
D-glucose transport via ABC system | ATP [cytosol] + D-glucose [extracellular space] + H2O [cytosol] => ADP [cytosol] + D-glucose [cytosol] + H+ [cytosol] + phosphate [cytosol] | several | 3.6.3.17 | (SCU_RS13440 and SCU_RS13435 and SCU_RS13430) or SCU_RS07045 | -
D-glucose transport via PEP:Pyr PTS | D-glucose [extracellular space] + Phosphoenolpyruvate [cytosol] => D-Glucose 6-phosphate [cytosol] + Pyruvate [cytosol] | several | - | unknown genes and SCU_RS13965) or (unknown gene and SCU_RS13965 and SCU_RS06035 and unknown genes or ((SCU_RS03820 or SCU_RS07170) and (SCU_RS03820 or SCU_RS07170)) | -
L-glutamine transport via ABC system | ATP [cytosol] + L-glutamine [extracellular space] + H2O [cytosol] => ADP [cytosol] + L-glutamine [cytosol] + H+ [cytosol] + phosphate [cytosol] | several | 3.6.3.21 | 1157377.3.1558_24.peg | -
L-glutamate transport via proton symport, reversible | L-glutamate [extracellular space] + H+ [extracellular space] <=> L-glutamate [cytosol] + H+ [cytosol] | several | - | SCU_RS05140 | -
Glycyl-L-asparagine transport via ABC system | ATP [cytosol] + Glycyl-L-asparagine [extracellular space] + H2O [cytosol] => ADP [cytosol] + Glycyl-L-asparagine [cytosol] + H+ [cytosol] + phosphate [cytosol] | several | - | (SCU_RS06915 or SCU_RS16580) or (SCU_RS16570 or SCU_RS06905) or (SCU_RS16585 or SCU_RS06910) or (SCU_RS10520 or SCU_RS08430 or SCU_RS16485 or SCU_RS17490 or SCU_RS16565 or SCU_RS03975 or SCU_RS15115 or SCU_RS16325 or SCU_RS06890 or SCU_RS12150 or SCU_RS06485) | -
Glycyl-L-aspartate transport via ABC system | ATP [cytosol] + Glycyl-L-aspartate [extracellular space] + H2O [cytosol] => ADP [cytosol] + Glycyl-L-aspartate [cytosol] + H+ [cytosol] + phosphate [cytosol] | several | - | (SCU_RS06915 or SCU_RS16580) or (SCU_RS06905 or SCU_RS16570) or (SCU_RS16585 or SCU_RS06910) or (SCU_RS06485 or SCU_RS16325 or SCU_RS15115 or SCU_RS06890 or SCU_RS12150 or SCU_RS03975 or SCU_RS16485 or SCU_RS17490 or SCU_RS16565 or SCU_RS10520 or SCU_RS08430) | -
Glycine betaine transport via ABC system | ATP [cytosol] + glycine betaine [extracellular space] + H2O [cytosol] => ADP [cytosol] + glycine betaine [cytosol] + H+ [cytosol] + phosphate [cytosol] | several | - | (SCU_RS14730 and SCU_RS14725 and SCU_RS14730) or SCU_RS05765 or SCU_RS05770 or SCU_RS14725 | -
Gly-Cys ABC transporter | ATP [cytosol] + Gly-Cys [extracellular space] + H2O [cytosol] => ADP [cytosol] + Gly-Cys [cytosol] + H+ [cytosol] + phosphate [cytosol] | several | - | (SCU_RS06915 or SCU_RS16580) or (SCU_RS06905 or SCU_RS16570) or (SCU_RS16585 or SCU_RS06910) or (SCU_RS10520 or SCU_RS08430 or SCU_RS03975 or SCU_RS17490 or SCU_RS16485 or SCU_RS16565 or SCU_RS15115 or SCU_RS16325 or SCU_RS06890 or SCU_RS12150 or SCU_RS06485) | -
Glycerol Transport via Channel | Glycerol [cytosol] <=> Glycerol [extracellular space] | several | - | SCU_RS12380 or SCU_RS12595 | -
Glycyl-L-glutamine transport via ABC system | ATP [cytosol] + Glycyl-L-glutamine [extracellular space] + H2O [cytosol] => ADP [cytosol] + Glycyl-L-glutamine [cytosol] + H+ [cytosol] + phosphate [cytosol] | several | - | (SCU_RS06915 or SCU_RS16580) or (SCU_RS16570 or SCU_RS06905) or (SCU_RS16585 or SCU_RS06910) or (SCU_RS08430 or SCU_RS10520 or SCU_RS03975 or SCU_RS16565 or SCU_RS17490 or SCU_RS16485 or SCU_RS12150 or SCU_RS06890 or SCU_RS15115 or SCU_RS16325 or SCU_RS06485) | -
Glycyl-L-glutamate transport via ABC system | ATP [cytosol] + Glycyl-L-glutamate [extracellular space] + H2O [cytosol] => ADP [cytosol] + Glycyl-L-glutamate [cytosol] + H+ [cytosol] + phosphate [cytosol] | several | - | (SCU_RS06915 or SCU_RS16580) or (SCU_RS06905 or SCU_RS16570) or (SCU_RS06910 or SCU_RS16585) or (SCU_RS15115 or SCU_RS16325 or SCU_RS12150 or SCU_RS06890 or SCU_RS06485 or SCU_RS10520 or SCU_RS08430 or SCU_RS03975 or SCU_RS17490 or SCU_RS16485 or SCU_RS16565) | -
Transport of Glycylleucine by the Apical Pept1 Amino Acid Transporters | Glycylleucine [extracellular space] + H+ [extracellular space] => Glycylleucine [cytosol] + H+ [cytosol] | several | - | (SCU_RS06915 or SCU_RS16580) or (SCU_RS06905 or SCU_RS16570) or (SCU_RS16585 or SCU_RS06910) or (SCU_RS16565 or SCU_RS17490 or SCU_RS16485 or SCU_RS03975 or SCU_RS08430 or SCU_RS10520 or SCU_RS06485 or SCU_RS06890 or SCU_RS12150 or SCU_RS15115 or SCU_RS16325) | -
Glycyl-L-methionine transport via ABC system | ATP [cytosol] + Glycyl-L-methionine [extracellular space] + H2O [cytosol] => ADP [cytosol] + Glycyl-L-methionine [cytosol] + H+ [cytosol] + phosphate [cytosol] | several | - | (SCU_RS16580 or SCU_RS06915) or (SCU_RS06905 or SCU_RS16570) or (SCU_RS16585 or SCU_RS06910) or (SCU_RS08430 or SCU_RS10520 or SCU_RS03975 or SCU_RS16565 or SCU_RS17490 or SCU_RS16485 or SCU_RS12150 or SCU_RS06890 or SCU_RS15115 or SCU_RS16325 or SCU_RS06485) | -

Subsystem: Transport, extracellular